Pathway: Thiamine metabolism - Erythrobacter sp. JK5
KEGG pathway eryt00730
Organism: Erythrobacter sp. JK5 (Prokaryotes > Bacteria > Alphaproteobacteria > Erythrobacter)
Genes are placed on KEGG's reference pathway by orthology. The organism may not use every step.
Class: Metabolism > Metabolism of cofactors and vitamins

[Thiamine biosynthesis, prokaryotes, AIR (+ DXP/tyrosine) => TMP/TPP (module M00127, partly present)]
1) Sulfur-carrier protein => Adenylyl-[sulfur-carrier protein]. Reaction R07459. No gene is listed for this step.
2) Adenylyl-[sulfur-carrier protein] => Thiocarboxy-[sulfur-carrier protein]. Reaction R07461. No gene is listed for this step.
3) New starting compound: L-Tyrosine => Iminoglycine. Reaction R10246. No gene is listed for this step.
4) 1-Deoxy-D-xylulose 5-phosphate + Iminoglycine + Thiocarboxy-[sulfur-carrier protein] => 2-[(2R,5Z)-2-Carboxy-4-methylthiazol-5(2H)-ylidene]ethyl phosphate. 1-Deoxy-D-xylulose 5-phosphate + Iminoglycine + Thiocarboxy-[sulfur-carrier protein] <=> 2-[(2R,5Z)-2-Carboxy-4-methylthiazol-5(2H)-ylidene]ethyl phosphate + Sulfur-carrier protein + 2 H2O (R10247, EC 2.8.1.10). Catalysed by thiazole synthase: KDC96_12800.
5) 2-[(2R,5Z)-2-Carboxy-4-methylthiazol-5(2H)-ylidene]ethyl phosphate => 2-(2-Carboxy-4-methylthiazol-5-yl)ethyl phosphate. Reaction R09977. No gene is listed for this step.
6) New starting compound: Aminoimidazole ribotide => 4-Amino-2-methyl-5-(phosphooxymethyl)pyrimidine. Aminoimidazole ribotide + S-Adenosyl-L-methionine <=> 4-Amino-2-methyl-5-(phosphooxymethyl)pyrimidine + 5'-Deoxyadenosine + L-Methionine + Formate + CO (R03472, EC 4.1.99.17). Catalysed by phosphomethylpyrimidine synthase: thiC (KDC96_00145).
7) 4-Amino-2-methyl-5-(phosphooxymethyl)pyrimidine => 4-Amino-5-hydroxymethyl-2-methylpyrimidine diphosphate. ATP + 4-Amino-2-methyl-5-(phosphooxymethyl)pyrimidine <=> ADP + 4-Amino-5-hydroxymethyl-2-methylpyrimidine diphosphate (R04509, EC 2.7.4.7). Catalysed by hydroxymethylpyrimidine/phosphomethylpyrimidine kinase: thiD (KDC96_15860).
8) 4-Amino-5-hydroxymethyl-2-methylpyrimidine diphosphate + 2-(2-Carboxy-4-methylthiazol-5-yl)ethyl phosphate => Thiamin monophosphate. 4-Amino-5-hydroxymethyl-2-methylpyrimidine diphosphate + 2-(2-Carboxy-4-methylthiazol-5-yl)ethyl phosphate <=> Thiamin monophosphate + Diphosphate + CO2 (R10712, EC 2.5.1.3). Catalysed by thiamine-phosphate pyrophosphorylase: KDC96_11805.
9) Thiamin monophosphate => Thiamin diphosphate. ATP + Thiamin monophosphate <=> ADP + Thiamin diphosphate (R00617, EC 2.7.4.16). Catalysed by thiamine-monophosphate kinase: thiL (KDC96_08040).

[Thiamine salvage pathway, HMP/HET => TMP (module M00899, partly present)]
1) 5-(2-Hydroxyethyl)-4-methylthiazole => 4-Methyl-5-(2-phosphooxyethyl)thiazole. Reaction R04448. No gene is listed for this step.
2) New starting compound: 4-Amino-5-hydroxymethyl-2-methylpyrimidine => 4-Amino-2-methyl-5-(phosphooxymethyl)pyrimidine. ATP + 4-Amino-5-hydroxymethyl-2-methylpyrimidine <=> ADP + 4-Amino-2-methyl-5-(phosphooxymethyl)pyrimidine (R03471, EC 2.7.1.49). Catalysed by hydroxymethylpyrimidine/phosphomethylpyrimidine kinase: thiD.
3) 4-Amino-2-methyl-5-(phosphooxymethyl)pyrimidine => 4-Amino-5-hydroxymethyl-2-methylpyrimidine diphosphate. Reaction R04509 (thiD), as in step 7 of module M00127.
4) 4-Amino-5-hydroxymethyl-2-methylpyrimidine diphosphate + 4-Methyl-5-(2-phosphooxyethyl)thiazole => Thiamin monophosphate. 4-Amino-5-hydroxymethyl-2-methylpyrimidine diphosphate + 4-Methyl-5-(2-phosphooxyethyl)thiazole <=> Diphosphate + Thiamin monophosphate (R03223, EC 2.5.1.3). Catalysed by thiamine-phosphate pyrophosphorylase: KDC96_11805.

[Further reactions]
Thiamin monophosphate => Thiamine. Thiamin monophosphate + H2O <=> Thiamine + Orthophosphate (R02135, EC 3.1.3.1). Catalysed by alkaline phosphatase: KDC96_11915.
Thiamin diphosphate => Thiamin triphosphate. Thiamin diphosphate + ADP <=> Thiamin triphosphate + AMP (R11319, EC 2.7.4.3). Catalysed by adenylate kinase: KDC96_03005.
D-Glyceraldehyde 3-phosphate + Pyruvate => 1-Deoxy-D-xylulose 5-phosphate. Pyruvate + D-Glyceraldehyde 3-phosphate <=> 1-Deoxy-D-xylulose 5-phosphate + CO2 (R05636, EC 2.2.1.7). Catalysed by 1-deoxy-D-xylulose-5-phosphate synthase: dxs (KDC96_12380).
[Enzyme]-cysteine + L-Cysteine => [Enzyme]-S-sulfanylcysteine. [Enzyme]-cysteine + L-Cysteine <=> [Enzyme]-S-sulfanylcysteine + L-Alanine (R07460, EC 2.8.1.7). Catalysed by cysteine desulfurase: KDC96_08395, KDC96_08400.
